AGORA 1.03 Marvinbryantia formatexigens I-52, DSM 14469: Glutamate metabolism
Organism: Marvinbryantia formatexigens I-52, DSM 14469
5 reactions and 9 genes.

1. glutamate racemase (GLUR), EC 5.1.1.3
   D-Glutamate ⇌ L-glutamate(1-)  (cytosol)
   Genes: 478749.5.peg.2595

2. Glutamine Synthetase (GLNS), EC 6.3.1.2
   ATP + L-glutamate(1-) + Ammonium → ADP + L-glutamine + proton + hydrogenphosphate  (cytosol)
   Genes: 478749.5.peg.2846 or 478749.5.peg.2919 or 478749.5.peg.805

3. L-Glutamate:NADP+ oxidoreductase (transaminating) (GLUOX)
   2 L-glutamate(1-) + Nicotinamide adenine dinucleotide phosphate ⇌ 2-Oxoglutarate + L-glutamine + proton + Nicotinamide adenine dinucleotide phosphate - reduced  (cytosol)
   Genes: (478749.5.peg.1136 and 478749.5.peg.1402) or (478749.5.peg.1136 and 478749.5.peg.1402 and 478749.5.peg.1651 and 478749.5.peg.1652) or (478749.5.peg.1651 and 478749.5.peg.1652)

4. glutamate dehydrogenase (NADP) (GLUDy), EC 1.4.1.13, 1.4.1.3, 1.4.1.4
   L-glutamate(1-) + Water + Nicotinamide adenine dinucleotide phosphate ⇌ 2-Oxoglutarate + proton + Nicotinamide adenine dinucleotide phosphate - reduced + Ammonium  (cytosol)
   Genes: 478749.5.peg.4203

5. glutamate synthase (NADPH) (GLUSy), EC 1.4.1.13
   2-Oxoglutarate + L-glutamine + proton + Nicotinamide adenine dinucleotide phosphate - reduced → 2 L-glutamate(1-) + Nicotinamide adenine dinucleotide phosphate  (cytosol)
   Genes: 478749.5.peg.1651 and (478749.5.peg.1136 or 478749.5.peg.1652)

Genes: 478749.5.peg.2846, 478749.5.peg.2919, 478749.5.peg.805, 478749.5.peg.4203, 478749.5.peg.1136, 478749.5.peg.1402, 478749.5.peg.1651, 478749.5.peg.1652, 478749.5.peg.2595